One subsystem of Lactobacillus reuteri strain RC-14 (Tjmoutinho/Lactobacillus), a genome-scale metabolic model of Limosilactobacillus reuteri: 4 reactions and 2 genes.
The model file names no subsystems; reactions are grouped by the subsystem or pathway that their identifiers have in BiGG, VMH, KEGG or MetaCyc, so a group may be only a fragment of its pathway.

reaction | equation | compartment | EC | gene rule | PMID
rxn07875 | H2O + NAD + Geranial ⇌ NADH + 2 H+ + Geranic acid | cytosol | 1.2.1.-, 1.2.1.86 | 1598_._370_._peg_._176 | -
rxn07876 | H2O + NAD + (R)-(+)-Citronellal ⇌ NADH + 2 H+ + Citronellate | cytosol | 1.2.1.- | 1598_._370_._peg_._176 | -
rxn07885 | H2O + NAD + (S)-(-)-Citronellal ⇌ NADH + 2 H+ + Citronellate | cytosol | 1.2.1.- | 1598_._370_._peg_._176 | -
3-hydroxy-5-methylhex-4-enoyl-CoA:NAD+ oxidoreductase | NAD + 3-Hydroxy-5-methylhex-4-enoyl-CoA ⇌ NADH + H+ + 5-Methyl-3-oxo-4-hexenoyl-CoA | cytosol | 1.1.1.35 | 1598_._370_._peg_._1519 | -

Genes: 1598_._370_._peg_._176, 1598_._370_._peg_._1519

Subsystem: Geraniol degradation